Pathway: Lysine biosynthesis - Pseudomonas aeruginosa RP73
KEGG pathway prp00300
Organism: Pseudomonas aeruginosa RP73 (Prokaryotes > Bacteria > other Gammaproteobacteria > Pseudomonas)
Projected from a reference pathway through KEGG orthologs, so not all of it need apply to this organism.
Class: Metabolism > Amino acid metabolism

## Lysine biosynthesis, succinyl-DAP pathway, aspartate => lysine (module M00016, complete in this genome)
1. L-Aspartate => 4-Phospho-L-aspartate. ATP + L-Aspartate <=> ADP + 4-Phospho-L-aspartate (R00480, EC 2.7.2.4). Catalysed by aspartate kinase: M062_04410.
2. 4-Phospho-L-aspartate => L-Aspartate 4-semialdehyde. L-Aspartate 4-semialdehyde + Orthophosphate + NADP+ <=> 4-Phospho-L-aspartate + NADPH + H+ (R02291, EC 1.2.1.11). Catalysed by aspartate-semialdehyde dehydrogenase: M062_16660.
3. L-Aspartate 4-semialdehyde => (2S,4S)-4-Hydroxy-2,3,4,5-tetrahydrodipicolinate. L-Aspartate 4-semialdehyde + Pyruvate <=> (2S,4S)-4-Hydroxy-2,3,4,5-tetrahydrodipicolinate + H2O (R10147, EC 4.3.3.7). Catalysed by 4-hydroxy-tetrahydrodipicolinate synthase: M062_05500, M062_01095, M062_22070.
4. (2S,4S)-4-Hydroxy-2,3,4,5-tetrahydrodipicolinate => 2,3,4,5-Tetrahydrodipicolinate. 2,3,4,5-Tetrahydrodipicolinate + NAD+ + H2O <=> (2S,4S)-4-Hydroxy-2,3,4,5-tetrahydrodipicolinate + NADH + H+ (R04198, EC 1.17.1.8). Catalysed by 4-hydroxy-tetrahydrodipicolinate reductase: M062_25090. Alternatively: 2,3,4,5-Tetrahydrodipicolinate + NADP+ + H2O <=> (2S,4S)-4-Hydroxy-2,3,4,5-tetrahydrodipicolinate + NADPH + H+ (R04199, EC 1.17.1.8). Catalysed by 4-hydroxy-tetrahydrodipicolinate reductase: M062_25090.
5. 2,3,4,5-Tetrahydrodipicolinate => N-Succinyl-2-L-amino-6-oxoheptanedioate. Succinyl-CoA + 2,3,4,5-Tetrahydrodipicolinate + H2O <=> CoA + N-Succinyl-2-L-amino-6-oxoheptanedioate (R04365, EC 2.3.1.117). Catalysed by 2,3,4,5-tetrahydropyridine-2,6-dicarboxylate N-succinyltransferase: M062_19390.
6. N-Succinyl-2-L-amino-6-oxoheptanedioate <=> N-Succinyl-LL-2,6-diaminoheptanedioate. N-Succinyl-LL-2,6-diaminoheptanedioate + 2-Oxoglutarate <=> N-Succinyl-2-L-amino-6-oxoheptanedioate + L-Glutamate (R04475, EC 2.6.1.17). Catalysed by acetylornithine/N-succinyldiaminopimelate aminotransferase: argD (M062_02660); N-succinyldiaminopimelate aminotransferase: M062_19355.
7. N-Succinyl-LL-2,6-diaminoheptanedioate => LL-2,6-Diaminoheptanedioate. N-Succinyl-LL-2,6-diaminoheptanedioate + H2O <=> Succinate + LL-2,6-Diaminoheptanedioate (R02734, EC 3.5.1.18). Catalysed by succinyl-diaminopimelate desuccinylase: M062_06325.
8. LL-2,6-Diaminoheptanedioate <=> meso-2,6-Diaminoheptanedioate (R02735, EC 5.1.1.7). Catalysed by diaminopimelate epimerase: dapF (M062_27815).
9. meso-2,6-Diaminoheptanedioate => L-Lysine. meso-2,6-Diaminoheptanedioate <=> L-Lysine + CO2 (R00451, EC 4.1.1.20). Catalysed by diaminopimelate decarboxylase: M062_27810.

## Further reactions
- 2-Oxoadipate <=> L-2-Aminoadipate. L-2-Aminoadipate + 2-Oxoglutarate <=> 2-Oxoadipate + L-Glutamate (R01939, EC 2.6.1.39). Catalysed by 2-aminoadipate transaminase: M062_08805.
- meso-2,6-Diaminoheptanedioate => UDP-N-acetylmuramoyl-L-alanyl-gamma-D-glutamyl-meso-2,6-diaminopimelate. ATP + UDP-N-acetylmuramoyl-L-alanyl-D-glutamate + meso-2,6-Diaminoheptanedioate <=> ADP + Orthophosphate + UDP-N-acetylmuramoyl-L-alanyl-gamma-D-glutamyl-meso-2,6-diaminopimelate (R02788, EC 6.3.2.13). Catalysed by UDP-N-acetylmuramoyl-L-alanyl-D-glutamate--2,6-diaminopimelate ligase: M062_23270.
- UDP-N-acetylmuramoyl-L-alanyl-gamma-D-glutamyl-meso-2,6-diaminopimelate => UDP-N-acetylmuramoyl-L-alanyl-D-glutamyl-6-carboxy-L-lysyl-D-alanyl-D-alanine. ATP + UDP-N-acetylmuramoyl-L-alanyl-gamma-D-glutamyl-meso-2,6-diaminopimelate + D-Alanyl-D-alanine <=> ADP + Orthophosphate + UDP-N-acetylmuramoyl-L-alanyl-D-glutamyl-6-carboxy-L-lysyl-D-alanyl-D-alanine (R04617, EC 6.3.2.10). Catalysed by UDP-N-acetylmuramoyl-tripeptide--D-alanyl-D-alanine ligase: M062_23265.
- L-Homoserine <=> L-Aspartate 4-semialdehyde. L-Homoserine + NAD+ <=> L-Aspartate 4-semialdehyde + NADH + H+ (R01773, EC 1.1.1.3). Catalysed by homoserine dehydrogenase: M062_19755.
- L-Homoserine <=> L-Aspartate 4-semialdehyde. L-Homoserine + NADP+ <=> L-Aspartate 4-semialdehyde + NADPH + H+ (R01775, EC 1.1.1.3). Catalysed by homoserine dehydrogenase: M062_19755.

## Modules complete in this genome
- Lysine biosynthesis, succinyl-DAP pathway, aspartate => lysine (M00016)
